De Novo Triacylglycerol Biosynthesis TG(10:0/19:0/i-20:0) (SMP0108690, PW109732)

Organism: Bos taurus
Category: Metabolite Pathway / Metabolic
Propagated by homology from SMP0031850

Steps:
1. NADH + Dihydroxyacetone phosphate + Hydrogen Ion => NAD + Glycerol 3-phosphate; catalysed by Glycerol-3-phosphate dehydrogenase [NAD(+)], cytoplasmic (GPD1)
2. Decanoyl-CoA + Glycerol 3-phosphate => Coenzyme A + LPA(10:0/0:0); catalysed by Dihydroxyacetone phosphate acyltransferase (GNPAT)
3. Transport: LPA(10:0/0:0) [Mitochondrial Outer Membrane] => LPA(10:0/0:0) [Endoplasmic Reticulum Membrane]
4. Nonadecanoyl-CoA + LPA(10:0/0:0) => Coenzyme A + PA(10:0/19:0); catalysed by 1-acyl-sn-glycerol-3-phosphate acyltransferase alpha (AGPAT1)
5. Water + PA(10:0/19:0) => Phosphate + DG(10:0/19:0/0:0); catalysed by Lipin 1 (LPIN1)
6. Isoeicosanoyl-CoA + DG(10:0/19:0/0:0) => Coenzyme A + TG(10:0/19:0/i-20:0); catalysed by Diacylglycerol O-acyltransferase 1 (DGAT1)

Linked pathways:
Glycolysis via Dihydroxyacetone phosphate

Proteins:
Glycerol-3-phosphate dehydrogenase [NAD(+)], cytoplasmic (GPD1, Q5EA88); Dihydroxyacetone phosphate acyltransferase (GNPAT, A4IF87); Lipin 1 (LPIN1, E1BPE8); Diacylglycerol O-acyltransferase 1 (DGAT1, Q8MK44); 1-acyl-sn-glycerol-3-phosphate acyltransferase alpha (AGPAT1, Q95JH2)

Metabolites:
Coenzyme A; DG(10:0/19:0/0:0); Decanoyl-CoA; Dihydroxyacetone phosphate; Glycerol 3-phosphate; Hydrogen Ion; Isoeicosanoyl-CoA; LPA(10:0/0:0); NAD; NADH; Nonadecanoyl-CoA; PA(10:0/19:0); Phosphate; TG(10:0/19:0/i-20:0); Water

Description:
A triglyceride (TG, triacylglycerol, TAG, or triacylglyceride) is an ester derived from glycerol and three fatty acids. Triglycerides are the main constituents of body fat in humans and other animals, as well as vegetable fat. They are also present in the blood to enable the bidirectional transference of adipose fat and blood glucose from the liver, and are a major component of human skin oils (Wikipedia). De novo biosynthesis of triglycerides is also known as the phosphatidic acid pathway, and it is mainly associated with the liver and adipose tissue. All membrane-localized enzymes are coloured dark green in the image. First, dihydroxyacetone phosphate (or glycerone phosphate) from glycolysis is used by the cytosolic enzyme glycerol-3-phosphate dehydrogenase [NAD(+)] to synthesize sn-glycerol 3-phosphate. Second, the mitochondrial outer membrane enzyme glycerol-3-phosphate acyltransferase esterifies an acyl-group to the sn-1 position of sn-glycerol 3-phosphate to form 1-acyl-sn-glycerol 3-phosphate (lysophosphatidic acid or LPA). The next three steps are localized to the endoplasmic reticulum membrane. The enzyme 1-acyl-sn-glycerol-3-phosphate acyltransferase converts LPA into phosphatidic acid (1,2-diacyl-sn-glycerol 3-phosphate) by esterifying an acyl-group to the sn-2 position of the glycerol backbone. Next, magnesium-dependent phosphatidate phosphatase catalyzes the conversion of phosphatidic acid into diacylglycerol. Last, the enzyme diacylglycerol O-acyltransferase synthesizes triacylglycerol from diacylglycerol and a fatty acyl-CoA.

References:
PMID 8944226, PMID 16305752, PMID 11860120, PMID 19393038, PMID 11827942, PMID 12077321